Pentose and glucuronate interconversions in Yersinia enterocolitica subsp palearctica 647 5307
Subsystem of AGORA2 Yersinia enterocolitica subsp palearctica 647 5307, a genome-scale metabolic model of Yersinia enterocolitica subsp palearctica 647 5307, version 2.01. It holds 23 reactions and 39 genes.

- D-ribulose 5-phosphate(2-) <-> D-Arabinose 5-phosphate in the cytosol. arabinose-5-phosphate isomerase (EC 5.3.1.13), encoded by YEPA_RS19570 or YEPA_RS12865.
- D-Altronate -> 2-Dehydro-3-deoxy-D-gluconate + H2O in the cytosol. altronate hydrolase (EC 4.2.1.7), encoded by WP_005164629.1 or YEPA_RS19285.
- 2-Dehydro-3-deoxy-D-gluconate + ATP -> 2-Dehydro-3-deoxy-D-gluconate 6-phosphate + ADP + H+ in the cytosol. 2-dehydro-3-deoxygluconokinase (EC 2.7.1.178, 2.7.1.45), encoded by YEPA_RS06425.
- 2-Dehydro-3-deoxy-D-gluconate + NAD+ <-> 2,5-Diketo-3-deoxy-D-gluconate + H+ + NADH in the cytosol. 2-deoxy-D-gluconate 3-dehydrogenase, encoded by WP_005161658.1 or YEPA_RS12870.
- L-arabinose <-> L-Ribulose in the cytosol. L-arabinose isomerase (EC 5.3.1.4), encoded by (WP_005164787.1 or YEPA_RS12205) or (YEPA_RS12135 or YEPA_RS06195 or WP_005164757.1).
- 2-Deoxy-D-gluconate + NAD+ <-> 3-Dehydro-2-deoxy-D-gluconate + H+ + NADH in the cytosol. 2-deoxy-D-gluconate 3-dehydrogenase, encoded by WP_005161658.1 or YEPA_RS12870.
- D-ribose <-> D-ribulose in the cytosol. D ribose aldose ketose isomerase, encoded by YEPA_RS11450.
- L-Galactono-1,4-lactone + O2 <-> L-ascorbate + Hydrogen peroxide + H+ in the cytosol. L-Galactono-1,4-lactone:oxygen 3-oxidoreductase, encoded by WP_005165575.1.
- D-gluconate + NAD+ <-> 5-Dehydro-D-gluconate + H+ + NADH in the cytosol. D-Gluconate:NAD+ 5-oxidoreductase, encoded by WP_005159242.1.
- gamma-D-Galactonolactone + H2O <-> D-Galactonate + H+ in the cytosol. D-Galactono-1,4-lactone hydroxyacylhydrolase, encoded by WP_005163999.1 or WP_005161343.1.
- ATP + D-Galacturonate <-> ADP + D-Galacturonate 1-phosphate in the cytosol. ATP:D-galacturonate 1-phosphotransferase, encoded by WP_005162352.1.
- D-glucuronate <-> D-Fructuronate in the cytosol. glucuronate isomerase (D-glucuronate) (EC 5.3.1.12), encoded by (WP_005164633.1 or YEPA_RS19295) or WP_005157772.1.
- D-Mannonate + NAD+ <-> D-Fructuronate + H+ + NADH in the cytosol. Mannonate oxidoreductase (EC 1.1.1.57), encoded by YEPA_RS03895 or WP_038891140.1.
- D-Galacturonate <-> D-Tagaturonate in the cytosol. glucuronate isomerase (D-galacturonate) (EC 5.3.1.12), encoded by (YEPA_RS19295 or WP_005164633.1) or WP_005157772.1.
- D-Altronate + NAD+ <-> H+ + NADH + D-Tagaturonate in the cytosol. tagaturonate reductase (EC 1.1.1.58), encoded by YEPA_RS19290 or WP_005164631.1.
- H+ + (R)-lactaldehyde + NADPH <-> (R)-propane-1,2-diol + NADP+ in the cytosol. Lacaldehyde reductase (R-propane-1,2-diol forming), NADPH (EC 1.1.1.21), encoded by YEPA_RS14695.
- D-Mannonate -> 2-Dehydro-3-deoxy-D-gluconate + H2O in the cytosol. D-mannonate hydrolyase (EC 4.2.1.8), encoded by WP_005161818.1 or YEPA_RS03905.
- ATP + D-ribulose 5-phosphate(2-) <-> ADP + H+ + D-Ribulose 1,5-bisphosphate in the cytosol. ATP:D-ribulose-5-phosphate 1-phosphotransferase (EC 2.7.1.19), encoded by WP_005159760.1 or YEPA_RS08780.
- L-Ribulose 5-phosphate <-> L-Xylulose 5-phosphate in the cytosol. L-ribulose-5-phosphate 3-epimerase (EC 5.1.3.22, 5.-.-.-), encoded by 940288.3.2081_38.peg.
- L-Ribulose 5-phosphate <-> D-xylulose 5-phosphate(2-) in the cytosol. L-ribulose-phosphate 4-epimerase (EC 5.1.3.4), encoded by YEPA_RS12335 or WP_005166300.1.
- UDPglucose <-> H2O + UDP-4-dehydro-6-deoxy-D-glucose in the cytosol. UDP-glucose 4,6-hydro-lyase (UDP-4-dehydro-6-deoxy-D-glucose-forming), encoded by YEPA_RS03905 or WP_005161818.1.
- H2O + 2 NAD+ + UDPglucose <-> 3 H+ + 2 NADH + UDP-D-glucuronate in the cytosol. UDPglucoseNAD+ oxidoreductase (EC 1.1.1.22), encoded by YEPA_RS11315 or WP_005164156.1.
- aldehydo-D-xylose <-> D-xylulose in the cytosol. xylose isomerase (EC 5.3.1.5), encoded by (YEPA_RS10785 or WP_005161911.1) or (YEPA_RS20150 or WP_038891828.1).